One subsystem of filtered-Reactions.tbl (DriesClose/Validation-PaRMMoSaHN), a genome-scale metabolic model of an organism or community that the file does not name: 5 reactions and 7 genes.

1. 1-Deoxy-D-xylulose-5-phosphate pyruvate-lyase (carboxylating), EC 2.2.1.7, 4.1.3.37
   H+ + Pyruvate + Glyceraldehyde3-phosphate → CO2 + 1-deoxy-D-xylulose5-phosphate  (cytosol)
   Genes: BCPNCO_10670 or BCPNCO_19650

2. thiazole synthase, EC 2.8.1.10
   1-deoxy-D-xylulose5-phosphate + C-terminal Gly-NH-CH(2)-C(O)SH residue + Iminoglycine → 2 H2O + (2R,5Z)-4-methyl-5-[2-(phosphonatooxy)ethylidene]-2,5-dihydro-1,3-thiazole-2-carboxylate + C-terminal Gly-Gly residue  (cytosol)
   Genes: BCPNCO_14940

3. 2-iminoacetate synthase, EC 4.1.99.19
   NADPH + S-Adenosyl-L-methionine + L-Tyrosine → H+ + NADP + L-Methionine + 5'-Deoxyadenosine + Iminoglycine + p-Cresol  (cytosol)
   Genes: BCPNCO_14935

4. RXN-9787, EC 2.8.1.7
   L-Cysteine + a [ThiI sulfur-carrier protein]-L-cysteine → L-Alanine + a ThiI persulfide  (cytosol)
   Genes: BCPNCO_11450 or BCPNCO_15190 or BCPNCO_16820

5. RXN-9788, EC 2.8.1.7
   2 Reducedferredoxin + a ThiI persulfide + Adenylated-ThiS-Proteins → AMP + 2 Oxidizedferredoxin + a [ThiI sulfur-carrier protein]-L-cysteine + C-terminal Gly-NH-CH(2)-C(O)SH residue  (cytosol)
   Genes: BCPNCO_11450 or BCPNCO_15190 or BCPNCO_16820

Subsystem: thiazole component of thiamine diphosphate biosynthesis I